Riboflavin metabolism in Saccharomyces cerevisiae S288C
Subsystem of Model Exported from COBRA Toolbox (hongzhonglu/yeast_GEM_multi_omics_analysis), a genome-scale metabolic model of Saccharomyces cerevisiae S288C. It holds 10 reactions and 12 genes.

reaction | equation | compartment | EC | gene rule | PMID
3,4-dihydroxy-2-butanone-4-phosphate synthase | D-ribulose 5-phosphate => 2-hydroxy-3-oxobutyl phosphate + formate + H+ | cytoplasm | - | RIB3 [YDR487C] | -
riboflavin synthase | 2-hydroxy-3-oxobutyl phosphate + 5-amino-6-(D-ribitylamino)uracil => 6,7-dimethyl-8-(1-D-ribityl)lumazine + H+ + 2 H2O + phosphate | cytoplasm | - | RIB4 [YOL143C] | -
riboflavin synthase | 2 6,7-dimethyl-8-(1-D-ribityl)lumazine + H+ => 5-amino-6-(D-ribitylamino)uracil + riboflavin | cytoplasm | - | RIB5 [YBR256C] | -
riboflavin-5-phosphate phosphohydrolase | FMN + H2O <=> phosphate + riboflavin | cytoplasm | - | DIA3 [YDL024C] | -
acid phosphatase (secreted) | FMN + H2O => phosphate + riboflavin | cytoplasm | - | PHO5 [YBR093C] or PHO11 [YAR071W] or PHO3 [YBR092C] or PHO12 [YHR215W] | -
FMN adenylyltransferase | ATP + FMN + H+ => diphosphate + FAD | cytoplasm | - | FAD1 [YDL045C] | -
GTP cyclohydrolase II | GTP + 3 H2O => 2,5-diamino-4-hydroxy-6-(5-phosphoribosylamino)pyrimidine + diphosphate + formate + 2 H+ | cytoplasm | - | RIB1 [YBL033C] | -
2,5-diamino-6-ribosylamino-4(3H)-pyrimidinone 5'-phosphate reductase (NADPH) | 2,5-diamino-4-hydroxy-6-(5-phosphoribosylamino)pyrimidine + H+ + NADPH => 2,5-diamino-6-(5-phosphono)ribitylamino-4(3H)-pyrimidinone + NADP(+) | cytoplasm | - | RIB7 [YBR153W] | -
2,5-diamino-6-ribitylamino-4(3H)-pyrimidinone 5'-phosphate deaminase | 2,5-diamino-6-(5-phosphono)ribitylamino-4(3H)-pyrimidinone + H+ + H2O => 5-amino-6-(5-phosphoribitylamino)uracil + ammonium | cytoplasm | - | RIB2 [YOL066C] | -
pyrimidine phosphatase | 5-amino-6-(5-phosphoribitylamino)uracil + H2O => 5-amino-6-(D-ribitylamino)uracil + phosphate | cytoplasm | - | - | -